starch biosynthesis in an organism or community that the file does not name
Subsystem of CFT073 (PaulineGHG/aucomana), a genome-scale metabolic model of an organism or community that the file does not name. It holds 6 reactions and 7 genes.

1. Glucose-1-phosphate adenylyltransferase
   H+ + ATP + α-D-glucopyranose 1-phosphate -> ADP-α-D-glucose + diphosphate  (cytosol)
   Genes: (c4217) or (c2278)

2. Glycogen synthase
   ADP-α-D-glucose + a (1→4)-α-D-glucan <-> ADP + a (1→4)-α-D-glucan  (cytosol)
   Genes: c4216

3. 1,4-alpha-glucan branching enzyme
   a (1→4)-α-D-glucan -> a (1,6)-α-D-glucosyl-(1,4)-α-glucan  (cytosol)
   Genes: c4219

4. Phosphoglucomutase
   α-D-glucopyranose 1-phosphate <-> D-glucopyranose 6-phosphate  (cytosol)
   Genes: (c0775) or (c3932)

5. Glucose-6-phosphate isomerase
   D-glucopyranose 6-phosphate <-> β-D-fructofuranose 6-phosphate  (cytosol)
   Genes: c4991

6. 1,4-alpha-glucan branching enzyme
   α-amylose -> amylopectin  (cytosol)
   Genes: c4219